A KEGG organism pathway
Organism: Diaphorobacter sp. HDW4A (Prokaryotes > Bacteria > Betaproteobacteria > Diaphorobacter)
Projected from a reference pathway through KEGG orthologs, so not all of it need apply to this organism.

Reaction sequence 1:
1) D-Fructose 6-phosphate => D-Glucosamine 6-phosphate. L-Glutamine + D-Fructose 6-phosphate <=> L-Glutamate + D-Glucosamine 6-phosphate (R00768, EC 2.6.1.16). Catalysed by glutamine---fructose-6-phosphate transaminase (isomerizing): glmS (G7047_18650).
2) D-Glucosamine 6-phosphate => alpha-D-Glucosamine 1-phosphate. alpha-D-Glucosamine 1-phosphate <=> D-Glucosamine 6-phosphate (R02060, EC 5.4.2.10). Catalysed by phosphoglucosamine mutase: glmM (G7047_12975).
3) alpha-D-Glucosamine 1-phosphate => N-Acetyl-alpha-D-glucosamine 1-phosphate. Acetyl-CoA + alpha-D-Glucosamine 1-phosphate <=> CoA + N-Acetyl-alpha-D-glucosamine 1-phosphate (R05332, EC 2.3.1.157). Catalysed by bifunctional UDP-N-acetylglucosamine pyrophosphorylase / glucosamine-1-phosphate N-acetyltransferase: glmU (G7047_18670).
4) N-Acetyl-alpha-D-glucosamine 1-phosphate => UDP-N-acetyl-alpha-D-glucosamine. UTP + N-Acetyl-alpha-D-glucosamine 1-phosphate <=> Diphosphate + UDP-N-acetyl-alpha-D-glucosamine (R00416, EC 2.7.7.23). Catalysed by bifunctional UDP-N-acetylglucosamine pyrophosphorylase / glucosamine-1-phosphate N-acetyltransferase: glmU.
5) UDP-N-acetyl-alpha-D-glucosamine => UDP-N-acetyl-3-(1-carboxyvinyl)-D-glucosamine. Phosphoenolpyruvate + UDP-N-acetyl-alpha-D-glucosamine <=> UDP-N-acetyl-3-(1-carboxyvinyl)-D-glucosamine + Orthophosphate (R00660, EC 2.5.1.7). Catalysed by UDP-N-acetylglucosamine 1-carboxyvinyltransferase: murA (G7047_17420), G7047_20940.
6) UDP-N-acetyl-3-(1-carboxyvinyl)-D-glucosamine => UDP-N-acetylmuramate. UDP-N-acetylmuramate + NAD+ <=> UDP-N-acetyl-3-(1-carboxyvinyl)-D-glucosamine + NADH + H+ (R03191, EC 1.3.1.98). Catalysed by UDP-N-acetylmuramate dehydrogenase: murB (G7047_14105). Alternatively: UDP-N-acetylmuramate + NADP+ <=> UDP-N-acetyl-3-(1-carboxyvinyl)-D-glucosamine + NADPH + H+ (R03192, EC 1.3.1.98). Catalysed by UDP-N-acetylmuramate dehydrogenase: murB.

Reaction sequence 2:
1) D-Fructose 6-phosphate <=> D-Mannose 6-phosphate. D-Mannose 6-phosphate <=> D-Fructose 6-phosphate (R00772, EC 5.3.1.8). Catalysed by mannose-1-phosphate guanylyltransferase / mannose-6-phosphate isomerase: G7047_18325.
2) D-Mannose 6-phosphate <=> D-Mannose 1-phosphate (R01818, EC 5.4.2.8). Catalysed by phosphomannomutase: G7047_10320.
3) D-Mannose 1-phosphate => GDP-mannose. GTP + D-Mannose 1-phosphate <=> Diphosphate + GDP-mannose (R00885, EC 2.7.7.13). Catalysed by mannose-1-phosphate guanylyltransferase / mannose-6-phosphate isomerase: G7047_18325.
4) GDP-mannose => GDP-4-dehydro-6-deoxy-D-mannose. GDP-mannose <=> GDP-4-dehydro-6-deoxy-D-mannose + H2O (R00888, EC 4.2.1.47). Catalysed by GDPmannose 4,6-dehydratase: gmd (G7047_18275).
5) GDP-4-dehydro-6-deoxy-D-mannose => GDP-4-amino-4,6-dideoxy-alpha-D-mannose. GDP-4-amino-4,6-dideoxy-alpha-D-mannose + 2-Oxoglutarate <=> GDP-4-dehydro-6-deoxy-D-mannose + L-Glutamate (R10460, EC 2.6.1.102). Catalysed by perosamine synthetase: G7047_24050.

Reaction sequence 3:
1) D-Ribulose 5-phosphate => D-Arabinose 5-phosphate. D-Arabinose 5-phosphate <=> D-Ribulose 5-phosphate (R01530, EC 5.3.1.13). Catalysed by arabinose-5-phosphate isomerase: G7047_22550.
2) D-Arabinose 5-phosphate => 3-Deoxy-D-manno-octulosonate 8-phosphate. 3-Deoxy-D-manno-octulosonate 8-phosphate + Orthophosphate <=> Phosphoenolpyruvate + D-Arabinose 5-phosphate + H2O (R03254, EC 2.5.1.55). Catalysed by 2-dehydro-3-deoxyphosphooctonate aldolase (KDO 8-P synthase): kdsA (G7047_16210).
3) 3-Deoxy-D-manno-octulosonate 8-phosphate => 3-Deoxy-D-manno-octulosonate. 3-Deoxy-D-manno-octulosonate 8-phosphate + H2O <=> 3-Deoxy-D-manno-octulosonate + Orthophosphate (R03350, EC 3.1.3.45). Catalysed by 3-deoxy-D-manno-octulosonate 8-phosphate phosphatase (KDO 8-P phosphatase): G7047_22545.
4) 3-Deoxy-D-manno-octulosonate => CMP-3-deoxy-D-manno-octulosonate. CTP + 3-Deoxy-D-manno-octulosonate <=> Diphosphate + CMP-3-deoxy-D-manno-octulosonate (R03351, EC 2.7.7.38). Catalysed by 3-deoxy-manno-octulosonate cytidylyltransferase (CMP-KDO synthetase): kdsB (G7047_12485).

Reaction sequence 4:
1) D-Glucose 1-phosphate => dTDP-glucose. dTTP + D-Glucose 1-phosphate <=> Diphosphate + dTDP-glucose (R02328, EC 2.7.7.24). Catalysed by glucose-1-phosphate thymidylyltransferase: rfbA (G7047_19560).
2) dTDP-glucose => dTDP-4-oxo-6-deoxy-D-glucose. dTDP-glucose <=> dTDP-4-oxo-6-deoxy-D-glucose + H2O (R06513, EC 4.2.1.46). Catalysed by dTDP-glucose 4,6-dehydratase: rfbB (G7047_19570).
3) dTDP-4-oxo-6-deoxy-D-glucose <=> dTDP-4-dehydro-beta-L-rhamnose (R06514, EC 5.1.3.13). Catalysed by dTDP-4-dehydrorhamnose 3,5-epimerase: G7047_16370, rfbC (G7047_19555).
4) dTDP-4-dehydro-beta-L-rhamnose => dTDP-L-rhamnose. dTDP-L-rhamnose + NADP+ <=> dTDP-4-dehydro-beta-L-rhamnose + NADPH + H+ (R02777, EC 1.1.1.133). Catalysed by dTDP-4-dehydrorhamnose reductase: rfbD (G7047_19565).

Reaction sequence 5:
1) 1,6-Anhydro-N-acetyl-beta-muramate => N-Acetylmuramic acid 6-phosphate. ATP + 1,6-Anhydro-N-acetyl-beta-muramate + H2O <=> ADP + N-Acetylmuramic acid 6-phosphate (R12755, EC 2.7.1.170). Catalysed by anhydro-N-acetylmuramic acid kinase: G7047_18700.
2) N-Acetylmuramic acid 6-phosphate => N-Acetylmuramate. N-Acetylmuramic acid 6-phosphate + H2O <=> N-Acetylmuramate + Orthophosphate (R11785, EC 3.1.3.105). Catalysed by N-acetyl-D-muramate 6-phosphate phosphatase: G7047_13850.
3) N-Acetylmuramate => N-Acetylmuramic acid alpha-1-phosphate. N-Acetylmuramate + ATP <=> N-Acetylmuramic acid alpha-1-phosphate + ADP (R11024, EC 2.7.1.221). Catalysed by N-acetylmuramate 1-kinase: G7047_22465.
4) N-Acetylmuramic acid alpha-1-phosphate => UDP-N-acetylmuramate. N-Acetylmuramic acid alpha-1-phosphate + UTP <=> UDP-N-acetylmuramate + Diphosphate (R11025, EC 2.7.7.99). Catalysed by N-acetyl-alpha-D-muramate 1-phosphate uridylyltransferase: G7047_26495.

Reaction sequence 6:
1) GDP-mannose => GDP-4-dehydro-6-deoxy-D-mannose. Reaction R00888 (gmd), as in step 4 of reaction sequence 2.
2) GDP-4-dehydro-6-deoxy-D-mannose => GDP-6-deoxy-D-talose. GDP-6-deoxy-D-talose + NAD+ <=> GDP-4-dehydro-6-deoxy-D-mannose + NADH + H+ (R03396, EC 1.1.1.135). Catalysed by GDP-6-deoxy-D-talose 4-dehydrogenase: G7047_18270. Alternatively: GDP-6-deoxy-D-talose + NADP+ <=> GDP-4-dehydro-6-deoxy-D-mannose + NADPH + H+ (R03398, EC 1.1.1.135). Catalysed by GDP-6-deoxy-D-talose 4-dehydrogenase: G7047_18270.

Reaction sequence 7 (genes listed for only part of it):
1) alpha-D-Glucose => alpha-D-Glucose 6-phosphate. ATP + alpha-D-Glucose <=> ADP + alpha-D-Glucose 6-phosphate (R01786, EC 2.7.1.2). Catalysed by glucokinase: G7047_19750.
2) alpha-D-Glucose 6-phosphate => D-Glucose 1-phosphate. Reaction R00959. No gene is listed for this step.
3) D-Glucose 1-phosphate => UDP-glucose. UTP + D-Glucose 1-phosphate <=> Diphosphate + UDP-glucose (R00289, EC 2.7.7.9). Catalysed by UTP--glucose-1-phosphate uridylyltransferase: galU (G7047_15365).

Reaction sequence 8 (genes listed for only part of it):
1) Sedoheptulose 7-phosphate <=> D-glycero-alpha-D-manno-Heptose 7-phosphate (R09769, EC 5.3.1.28). Catalysed by D-sedoheptulose 7-phosphate isomerase: G7047_20395.
2) D-glycero-alpha-D-manno-Heptose 7-phosphate => D-glycero-alpha-D-manno-Heptose 1,7-bisphosphate. Reaction R09770. No gene is listed for this step.
3) D-glycero-alpha-D-manno-Heptose 1,7-bisphosphate => D-glycero-alpha-D-manno-Heptose 1-phosphate. D-glycero-alpha-D-manno-Heptose 1,7-bisphosphate + H2O <=> D-glycero-alpha-D-manno-Heptose 1-phosphate + Orthophosphate (R09771, EC 3.1.3.83). Catalysed by D-glycero-D-manno-heptose 1,7-bisphosphate phosphatase: gmhB (G7047_19610).
4) D-glycero-alpha-D-manno-Heptose 1-phosphate => GDP-D-glycero-alpha-D-manno-heptose. Reaction R09772. No gene is listed for this step.

Reaction sequence 9 (genes listed for only part of it):
1) UDP-glucose => UDP-glucuronate. UDP-glucose + H2O + 2 NAD+ <=> UDP-glucuronate + 2 NADH + 2 H+ (R00286, EC 1.1.1.22). Catalysed by UDPglucose 6-dehydrogenase: G7047_01275.
2) UDP-glucuronate => UDP-D-xylose. UDP-glucuronate <=> UDP-D-xylose + CO2 (R01384, EC 4.1.1.35). Catalysed by UDP-glucuronate decarboxylase: G7047_06135.
3) UDP-D-xylose <=> UDP-L-arabinose. Reaction R01473. No gene is listed for this step.

Further reactions:
* Sedoheptulose 7-phosphate <=> D-glycero-beta-D-manno-Heptose 7-phosphate (R05645, EC 5.3.1.28). Catalysed by D-sedoheptulose 7-phosphate isomerase: G7047_20395.
* D-glycero-beta-D-manno-Heptose 1,7-bisphosphate => D-glycero-beta-D-manno-Heptose 1-phosphate. D-glycero-beta-D-manno-Heptose 1,7-bisphosphate + H2O <=> D-glycero-beta-D-manno-Heptose 1-phosphate + Orthophosphate (R05647, EC 3.1.3.82). Catalysed by D-glycero-D-manno-heptose 1,7-bisphosphate phosphatase: gmhB.
* CDP-4-dehydro-6-deoxy-D-glucose => CDP-4-dehydro-3,6-dideoxy-D-glucose. CDP-4-dehydro-3,6-dideoxy-D-glucose + NAD+ + H2O <=> CDP-4-dehydro-6-deoxy-D-glucose + NADH + H+ (R03391, EC 1.17.1.1). Catalysed by CDP-4-dehydro-6-deoxyglucose reductase, E3: G7047_15515.
* CDP-4-dehydro-6-deoxy-D-glucose => CDP-4-dehydro-3,6-dideoxy-D-glucose. CDP-4-dehydro-3,6-dideoxy-D-glucose + NADP+ + H2O <=> CDP-4-dehydro-6-deoxy-D-glucose + NADPH + H+ (R03392, EC 1.17.1.1). Catalysed by CDP-4-dehydro-6-deoxyglucose reductase, E3: G7047_15515.
* UDP-N-acetyl-alpha-D-glucosamine <=> UDP-N-acetyl-D-mannosamine (R00420, EC 5.1.3.14). Catalysed by UDP-N-acetylglucosamine 2-epimerase (non-hydrolysing): wecB (G7047_07245), wecB (G7047_21060).
* UDP-glucose <=> UDP-alpha-D-galactose (R00291, EC 5.1.3.2). Catalysed by UDP-glucose 4-epimerase: galE (G7047_17370).
* alpha-D-Glucose 6-phosphate <=> D-Fructose 6-phosphate (R13199, EC 5.3.1.9). Catalysed by glucose-6-phosphate isomerase: pgi (G7047_18360).
* N-Acetyl-D-glucosamine => N-Acetyl-alpha-D-glucosamine 1-phosphate. N-Acetyl-D-glucosamine + ATP <=> N-Acetyl-alpha-D-glucosamine 1-phosphate + ADP (R08968, EC 2.7.1.162, 2.7.1.-). Catalysed by N-acetylmuramate 1-kinase: G7047_22465.

Name of this pathway: Biosynthesis of nucleotide sugars - Diaphorobacter sp. HDW4A
KEGG pathway dih01250
Class: Pathway map

Modules complete in this genome:
* CMP-KDO biosynthesis, ribulose-5P => CMP-KDO (M00063)
* dTDP-L-Rha biosynthesis, Glc-1P => dTDP-L-Rha (M00793)
* UDP-GlcNAc biosynthesis, prokaryotes, Fru-6P => UDP-GlcNAc (M00909)
* UDP-MurNAc biosynthesis, Fru-6P => UDP-MurNAc (M00995)
* GDP-D-Rha4N biosynthesis, Fru-6P => GDP-D-Rha4N (M01006)
* UDP-MurNAc biosynthesis, anhMurNAc => UDP-MurNAc (M00996)
* GDP-Man biosynthesis, Fru-6P => GDP-Man (M01000)
* GDP-6-deoxy-Tal biosynthesis, GDP-Man => GDP-6-deoxy-Tal (M01019)
